# Acarbose and validamycin biosynthesis - Variovorax sp. PAMC 28711
KEGG pathway vaa00525
Organism: Variovorax sp. PAMC 28711 (Prokaryotes > Bacteria > Betaproteobacteria > Variovorax)
Genes are placed on KEGG's reference pathway by orthology. The organism may not use every step.
Class: Metabolism > Biosynthesis of other secondary metabolites

Reactions
D-Glucose 1-phosphate => dTDP-glucose. dTTP + D-Glucose 1-phosphate <=> Diphosphate + dTDP-glucose (R02328, EC 2.7.7.24). Catalysed by glucose-1-phosphate thymidylyltransferase: AX767_07520.
dTDP-glucose => dTDP-4-oxo-6-deoxy-D-glucose. dTDP-glucose <=> dTDP-4-oxo-6-deoxy-D-glucose + H2O (R06513, EC 4.2.1.46). Catalysed by dTDP-glucose 4,6-dehydratase: AX767_07530.
